Folate biosynthesis in Latilactobacillus curvatus
Subsystem of Latilactobacillus_curvatus_ELA204093__testmultiplegenomes.RAST.fbamodel (TheMEMOLab/SalmonMicrobialGenomeAtlas_SMGA), a genome-scale metabolic model of Latilactobacillus curvatus. It holds 3 reactions and 4 genes.
The model file names no subsystems; reactions are grouped by the subsystem or pathway that their identifiers have in BiGG, VMH, KEGG or MetaCyc, so a group may be only a fragment of its pathway.

1. 2 5 Diaminopyrimidine nucleoside triphosphate mutase, EC 3.5.4.16
   2,5-Diaminopyrimidine nucleoside triphosphate ⇌ 2,5-Diamino-6-(5'-triphosphoryl-3',4'-trihydroxy-2'-oxopentyl)- amino-4-oxopyrimidine  (cytosol_0)
   Genes: Latilactobacillus_curvatus_ELA204093__testmultiplegenomes.RAST.CDS.137 or Latilactobacillus_curvatus_ELA204093__testmultiplegenomes.RAST.CDS.136

2. 2 Amino 4 hydroxy 6 erythro 1 2 3 trihydroxypropyl dihydropteridine triphosphate hydrolase, EC 3.5.4.16
   2,5-Diamino-6-(5'-triphosphoryl-3',4'-trihydroxy-2'-oxopentyl)- amino-4-oxopyrimidine → H2O + 7,8-Dihydroneopterin 3'-triphosphate  (cytosol_0)
   Genes: Latilactobacillus_curvatus_ELA204093__testmultiplegenomes.RAST.CDS.1394

3. 7,8-dihydropteroate:L-glutamate ligase (ADP-forming), EC 6.3.2.12, 6.3.2.17
   ATP + L-Glutamate + Dihydropteroate → ADP + Phosphate + H+ + Dihydrofolate  (cytosol_0)
   Genes: Latilactobacillus_curvatus_ELA204093__testmultiplegenomes.RAST.CDS.1431 and Latilactobacillus_curvatus_ELA204093__testmultiplegenomes.RAST.CDS.1431

Genes: Latilactobacillus_curvatus_ELA204093__testmultiplegenomes.RAST.CDS.1394, Latilactobacillus_curvatus_ELA204093__testmultiplegenomes.RAST.CDS.137, Latilactobacillus_curvatus_ELA204093__testmultiplegenomes.RAST.CDS.136, Latilactobacillus_curvatus_ELA204093__testmultiplegenomes.RAST.CDS.1431